Phenylalanine metabolism in Fusobacterium nucleatum subsp nucleatum ATCC 23726
Subsystem of AGORA2 Fusobacterium nucleatum subsp nucleatum ATCC 23726, a genome-scale metabolic model of Fusobacterium nucleatum subsp nucleatum ATCC 23726, version 2.01. It holds 14 reactions and 25 genes.

1. 3-deoxy-D-arabino-heptulosonate 7-phosphate synthetase, EC 4.1.2.15
   D-Erythrose 4-phosphate + H2O + Phosphoenolpyruvate -> 2-Dehydro-3-deoxy-D-arabino-heptonate 7-phosphate + phosphate  (cytosol)
   Genes: unknown genes and C4N14_RS00375

2. 3-dehydroquinate synthase, EC 4.2.3.4
   2-Dehydro-3-deoxy-D-arabino-heptonate 7-phosphate -> 3-Dehydroquinate + phosphate  (cytosol)
   Genes: C4N14_RS07830 or WP_005903673.1

3. 3-dehydroquinate dehydratase, irreversible, EC 4.2.1.10
   3-Dehydroquinate -> 3-Dehydroshikimate + H2O  (cytosol)
   Genes: C4N14_RS02565 or WP_005903558.1

4. shikimate dehydrogenase, EC 1.1.1.25
   3-Dehydroshikimate + H+ + NADPH <-> NADP+ + Shikimate  (cytosol)
   Genes: (C4N14_RS02560 or C4N14_RS03995) or (WP_005903559.1 or WP_023040625.1)

5. shikimate kinase, EC 2.7.1.71
   ATP + Shikimate -> ADP + H+ + Shikimate 5-phosphate  (cytosol)
   Genes: 525283.3.1343_1.peg

6. 3-phosphoshikimate 1-carboxyvinyltransferase, EC 2.5.1.19
   Phosphoenolpyruvate + Shikimate 5-phosphate <-> 5-O-(1-Carboxyvinyl)-3-phosphoshikimate + phosphate  (cytosol)
   Genes: 525283.3.1605.peg

7. chorismate synthase, EC 4.2.3.5
   5-O-(1-Carboxyvinyl)-3-phosphoshikimate -> chorismate + phosphate  (cytosol)
   Genes: 525283.3.1606_9.peg

8. chorismate mutase, EC 5.4.99.5
   chorismate -> Prephenate  (cytosol)
   Genes: 525283.3.1464_10.peg

9. L-arogenate:2-oxoglutarate aminotransferase, EC 2.6.1.57
   L-Arogenate + Oxaloacetate <-> L-aspartate + Prephenate  (cytosol)
   Genes: 525283.3.1182_21.peg or 525283.3.1184_21.peg or 525283.3.576_21.peg or 525283.3.745_16_21.peg or 525283.3.745_16_21.peg

10. 3,4-dihydroxy-L-phenylalanine:oxygen oxidoreductase (deaminating)
   2 L-dopa <-> 2 3-(4-hydroxyphenyl)pyruvate + 2 Ammonium  (cytosol)
   Genes: WP_005902053.1

11. 2-hydroxy-6-ketonona-2,4-dienedioic acid hydrolase, EC 3.7.1.-
   H2O + 2-Hydroxy-6-oxonona-2,4-diene-1,9-dioate -> H+ + 2-Oxopent-4-enoate + Succinate  (cytosol)
   Genes: C4N14_RS07420 or WP_005901644.1

12. 2-hydroxy-6-ketononotrienedioate hydrolase, EC 3.7.1.14
   H2O + 2-hydroxy-6-ketononatrienedioate -> Fumarate + H+ + 2-Oxopent-4-enoate  (cytosol)
   Genes: WP_005901644.1 or C4N14_RS07420

13. Phenylalanine Transaminase, EC 2.6.1.1, 2.6.1.42, 2.6.1.5, 2.6.1.57, 2.6.1.58, 2.6.1.9
   2-Oxoglutarate + L-phenylalanine <-> L-glutamate + keto-phenylpyruvate  (cytosol)
   Genes: 525283.3.1182_21.peg or 525283.3.1184_21.peg or 525283.3.576_21.peg or 525283.3.745_16_21.peg or 525283.3.745_16_21.peg

14. L-Phenylalanine ammonia-lyase
   L-phenylalanine <-> trans-Cinnamate + Ammonium  (cytosol)
   Genes: (C4N14_RS10480 or C4N14_RS08280 or WP_005903267.1 or WP_005903455.1) or WP_005903269.1